Carbapenem biosynthesis - Brucella melitensis M5-90
KEGG pathway bmg00332
Organism: Brucella melitensis M5-90 (Prokaryotes > Bacteria > Alphaproteobacteria > Brucella)
Genes are placed on KEGG's reference pathway by orthology. The organism may not use every step.
Class: Metabolism > Biosynthesis of other secondary metabolites

Carbapenems are broad-spectrum beta-lactam antibiotics, which are often considered as the antibiotics of last resort. A naturally occurring carbapenem, thienamycin, was first discovered in Streptomyces cattleya. This diagram shows how a simple carbapenem, carbapenem-3-carboxylate, is synthesized from malonyl-CoA and pyrroline-5-carboxylate. For structurally complex carbapenems, such as thienamycin, olivanic acid, epi-thienamycin and carbapenems of the OA-6129 group, uncertainty remains about the mechanism and timing for the inversion of the C-5 carbapenam bridgehead, the desaturation of the C-2/C-3 bond and the attachment of the C-2 and C-6 side chains.

Reactions:
* L-Glutamate => L-Glutamyl 5-phosphate. ATP + L-Glutamate <=> ADP + L-Glutamyl 5-phosphate (R00239, EC 2.7.2.11). Catalysed by glutamate 5-kinase: BM590_A1834.
* L-Glutamyl 5-phosphate => L-Glutamate 5-semialdehyde. L-Glutamate 5-semialdehyde + Orthophosphate + NADP+ <=> L-Glutamyl 5-phosphate + NADPH + H+ (R03313, EC 1.2.1.41). Catalysed by glutamate-5-semialdehyde dehydrogenase: BM590_A1833.
